One subsystem of 253.52 (emmamglass/ProbioticsAndWomensHealth), a genome-scale metabolic model of Chryseobacterium indologenes: 24 reactions and 37 genes.
The model file names no subsystems; reactions are grouped by the subsystem or pathway that their identifiers have in BiGG, VMH, KEGG or MetaCyc, so a group may be only a fragment of its pathway.
Gene identifiers with a prefix, such as bpl:BURPS1106A_1037, appear to be sequence matches in KEGG and can belong to other species.

1. CobT, EC 2.4.2.21
   Dimethylbenzimidazole + Nicotinate ribonucleotide ⇌ alpha-Ribazole 5'-phosphate + H+ + Niacin  (cytosol)
   Genes: haxi:HAALTHF_42550n or bpl:BURPS1106A_1037 or cio:CEQ15_01265

2. alpha-ribazole 5-phosphate phosphatase, EC 3.1.3.73
   H2O + alpha-Ribazole 5'-phosphate → alpha-Ribazole + Phosphate  (cytosol)
   Genes: tli:Tlie_0146 or cio:CEQ15_01275 or mvz:myaer102_25750

3. Cobs, EC 2.7.8.26
   Adenosylcobinamide-GDP + alpha-Ribazole ⇌ H+ + GMP + Calomide  (cytosol)
   Genes: cio:CEQ15_01270

4. Atp:Cob(I)Alamin Co-Beta-Adenosyltransferase, EC 2.5.1.17
   Cbl + ATP ⇌ Calomide + Triphosphate  (cytosol)
   Genes: cio:CEQ15_13290 or tto:Thethe_02117

5. ATP:cobinamide Cobeta-adenosyltransferase, EC 2.5.1.17
   Cobinamide + ATP ⇌ Adenosyl cobinamide + Triphosphate  (cytosol)
   Genes: cio:CEQ15_13290 or tto:Thethe_02117

6. ATP:cob(I)yrinic acid-a,c-diamide Cobeta-adenosyltransferase, EC 2.5.1.17
   Cob(I)yrinate diamide + ATP ⇌ Adenosyl cobyrinate diamide + Triphosphate  (cytosol)
   Genes: cio:CEQ15_13290 or tto:Thethe_02117

7. (S)-4-Amino-5-oxopentanoate 4,5-aminomutase, EC 5.4.3.8
   L-Glutamate1-semialdehyde ⇌ 5-Aminolevulinate  (cytosol)
   Genes: ncn:BZZ01_15460 or cio:CEQ15_12770

8. 5-Aminolevulinate hydro-lyase(adding 5-aminolevulinate and, EC 4.2.1.24
   2 5-Aminolevulinate → 2 H2O + H+ + Porphobilinogen  (cytosol)
   Genes: cio:CEQ15_13330

9. (4-[2-carboxyethyl]-3-[carboxymethyl]pyrrol-2-yl)methyltransferase (hydrolysing), EC 2.5.1.61, 4.3.1.8
   4 Porphobilinogen + H2O → 4 NH3 + Hydroxymethylbilane  (cytosol)
   Genes: cio:CEQ15_19025

10. Hydroxymethylbilane hydro-lyase(cyclizing), EC 4.2.1.75
   Hydroxymethylbilane ⇌ H2O + UroporphyrinogenIII  (cytosol)
   Genes: cio:CEQ15_19020 or ial:IALB_0540 or cgn:OK18_09130

11. Uroporphyrinogen Iii Decarboxylase, EC 4.1.1.37
   UroporphyrinogenIII + 4 H+ → CoproporphyrinogenIII + 4 CO2  (cytosol)
   Genes: cio:CEQ15_19015

12. Coproporphyrinogen-Iii:S-Adenosyl-L-Methionine Oxidoreductase(Decarboxylating), EC 1.3.98.3, 1.3.99.22
   2 S-Adenosyl-L-methionine + CoproporphyrinogenIII ⇌ ProtoporphyrinogenIX + 2 CO2 + 2 L-Methionine + 2 5'-Deoxyadenosine  (cytosol)
   Genes: cio:CEQ15_03180 or clac:EG342_09265 or csr:Cspa_c34350

13. Uroporphyrinogen Methyltransferase, EC 2.1.1.107
   2 S-Adenosyl-L-methionine + UroporphyrinogenIII ⇌ 2 S-Adenosyl-homocysteine + H+ + Precorrin 2  (cytosol)
   Genes: clac:EG342_18140

14. S-Adenosyl-L-methionine:precorrin-3B C17-methyltransferase, EC 2.1.1.131
   Precorrin 3B + S-Adenosyl-L-methionine ⇌ Precorrin 4 + S-Adenosyl-homocysteine + 2 H+  (cytosol)
   Genes: fva:FV113G1_14560

15. precorrin-3B C17-methyltransferase, EC 2.1.1.131
   Cobalt-precorrin 3 + S-Adenosyl-L-methionine ⇌ Cobalt-precorrin 4 + S-Adenosyl-homocysteine + H+  (cytosol)
   Genes: fva:FV113G1_14560

16. S-Adenosyl-L-Methionine:Cobalt-Precorrin-5B (C1)-Methyltransferase, EC 2.1.1.195
   Cobalt-precorrin 5B + S-Adenosyl-L-methionine ⇌ Cobalt-precorrin 6 + S-Adenosyl-homocysteine + H+  (cytosol)
   Genes: fpr:FP2_02770 or fpa:FPR_29210 or pth:PTH_0951

17. S-Adenosyl-L-Methionine:1-Precorrin-6Y C5,15-Methyltransferase (C-12-Decarboxylating), EC 2.1.1.132
   Precorrin 6B + 2 S-Adenosyl-L-methionine ⇌ Precorrin 8 + CO2 + 2 S-Adenosyl-homocysteine + 2 H+  (cytosol)
   Genes: hao:PCC7418_1940

18. S-Adenosyl-L-methionine:uroporphyrin-III C-methyltransferase, EC 1.3.1.76
   Precorrin 2 + NAD ⇌ NADH + 2 H+ + Sirohydrochlorin  (cytosol)
   Genes: stha:NCTC11429_04457 or clac:EG342_18140

19. Anaerobic Cobalt Chelatase, EC 4.99.1.3
   Co2+ + Sirohydrochlorin ⇌ Cobalt-precorrin 2 + 2 H+  (cytosol)
   Genes: kal:KALB_1452

20. Sirohydrochlorin Ferrochelatase, EC 4.99.1.4
   Fe2+ + Sirohydrochlorin ⇌ Siroheme + 2 H+  (cytosol)
   Genes: stha:NCTC11429_04457 or clac:EG342_18140

21. RXN-10642, EC 4.1.1.37
   UroporphyrinogenI + 4 H+ → CoproporphyrinogenI + 4 CO2  (cytosol)
   Genes: cio:CEQ15_19015

22. Magnesium-protoporphyrin IX chelatase, EC 6.6.1.1
   Mg + Protoporphyrin + H2O + ATP ⇌ Mg-protoporphyrin IX + ADP + Phosphate + 3 H+  (cytosol)
   Genes: mka:MK0192 or tjr:TherJR_0222 or cio:CEQ15_03520 or paut:Pdca_14000

23. Ferroxidase, Iron Ii:Oxygen Oxidoreductase, EC 1.16.3.1
   O2 + 4 H+ + 4 Fe2+ ⇌ 4 fe3 + 2 H2O  (cytosol)
   Genes: plh:VT85_11230 or saci:Sinac_7157 or dvn:HQ394_11640

24. FCLT, EC 4.99.1.1
   Protoporphyrin + Fe2+ ⇌ Heme + 2 H+  (cytosol)
   Genes: cio:CEQ15_14580 or cio:CEQ15_08630

Genes: cio:CEQ15_19025, haxi:HAALTHF_42550n, bpl:BURPS1106A_1037, cio:CEQ15_01265, ncn:BZZ01_15460, cio:CEQ15_12770, cio:CEQ15_13330, kal:KALB_1452, cio:CEQ15_19015, mka:MK0192, tjr:TherJR_0222, cio:CEQ15_03520, paut:Pdca_14000, tli:Tlie_0146, cio:CEQ15_01275, mvz:myaer102_25750, fva:FV113G1_14560, stha:NCTC11429_04457, clac:EG342_18140, fpr:FP2_02770, fpa:FPR_29210, pth:PTH_0951, hao:PCC7418_1940, plh:VT85_11230, saci:Sinac_7157, dvn:HQ394_11640, cio:CEQ15_03180, clac:EG342_09265, csr:Cspa_c34350, cio:CEQ15_13290, tto:Thethe_02117, cio:CEQ15_01270, cio:CEQ15_19020, ial:IALB_0540, cgn:OK18_09130, cio:CEQ15_14580, cio:CEQ15_08630

Subsystem: Porphyrin and chlorophyll metabolism